Arginine and proline metabolism in an organism or community that the file does not name
Subsystem of bin_151 (hariszaf/microbetag), a genome-scale metabolic model of an organism or community that the file does not name. It holds 12 reactions and 9 genes.
The model file names no subsystems; reactions are grouped by the subsystem or pathway that their identifiers have in BiGG, VMH, KEGG or MetaCyc, so a group may be only a fragment of its pathway.

reaction | equation | compartment | EC | gene rule | PMID
ACODA: Acetylornithine deacetylase | N2-Acetyl-L-ornithine + H2O → Acetate + Ornithine | cytosol | 3.5.1.14, 3.5.1.16 | bin_151_peg_1561 | -
OCBT: Ornithine carbamoyltransferase | Carbamoyl phosphate + Ornithine ⇌ L-Citrulline + H+ + Phosphate | cytosol | 2.1.3.3 | bin_151_peg_1274 or bin_151_peg_183 | -
ORNTA: Ornithine transaminase | 2-Oxoglutarate + Ornithine ⇌ L-Glutamate 5-semialdehyde + L-Glutamate | cytosol | 2.6.1.13 | bin_151_peg_747 | -
G5SADs: L-glutamate 5-semialdehyde dehydratase (spontaneous) | L-Glutamate 5-semialdehyde → 1-Pyrroline-5-carboxylate + H2O + H+ | cytosol | - | none (spontaneous) | -
P5CD: 1-pyrroline-5-carboxylate dehydrogenase | 1-Pyrroline-5-carboxylate + 2 H2O + NAD+ → L-Glutamate + H+ + NADH | cytosol | 1.2.1.88, 1.5.1.12 | bin_151_peg_2340 | -
ACGS: N-acetylglutamate synthase | Acetyl-CoA + L-Glutamate → N-Acetyl-L-glutamate + CoA + H+ | cytosol | 2.3.1.1 | - | -
ACOTA: Acetylornithine transaminase | N2-Acetyl-L-ornithine + 2-Oxoglutarate ⇌ N-Acetyl-L-glutamate 5-semialdehyde + L-Glutamate | cytosol | 2.6.1.11 | bin_151_peg_747 | -
MTRK: 5-methylthioribose kinase | 5-Methylthio-D-ribose + ATP → 5-Methylthio-5-deoxy-D-ribose 1-phosphate + ADP + H+ | cytosol | 2.7.1.100 | - | -
MTRI: 5-methylthioribose-1-phosphate isomerase | 5-Methylthio-5-deoxy-D-ribose 1-phosphate ⇌ 5-Methylthio-5-deoxy-D-ribulose 1-phosphate | cytosol | 5.3.1.23 | bin_151_peg_846 | -
PROR | L-Proline ⇌ D-Proline + H+ | cytosol | - | bin_151_peg_1223 or bin_151_peg_651 | -
SSALx: Succinate-semialdehyde dehydrogenase (NAD) | H2O + NAD+ + Succinic semialdehyde → 2 H+ + NADH + Succinate | cytosol | 1.2.1.16, 1.2.1.24 | bin_151_peg_2083 | -
SSALy: Succinate-semialdehyde dehydrogenase (NADP) | H2O + NADP+ + Succinic semialdehyde → 2 H+ + NADPH + Succinate | cytosol | 1.2.1.16, 1.2.1.79 | bin_151_peg_2083 | -